One subsystem of metaCycRxns (SysBioChalmers/RAVEN), a genome-scale metabolic model of an organism or community that the file does not name: 4 reactions.

reaction | equation | compartment | EC | gene rule | PMID
CYSTATHIONINE-BETA-SYNTHASE-RXN | Homocysteine + L-Serine <-> (2R)-2-azaniumyl-4-{[(2R)-2-azaniumyl-2-carboxylatoethyl]sulfanyl}butanoate + H2O | several | 4.2.1.22 | - | -
RXN-14048 | (2R)-2-azaniumyl-4-{[(2R)-2-azaniumyl-2-carboxylatoethyl]sulfanyl}butanoate -> 2-Aminobut-2-enoate + L-Cysteine + H+ | several | - | - | -
RXN-15121 | 2-Aminobut-2-enoate -> 2-iminiobutanoate | several | - | - | -
RXN-15123 | 2-iminiobutanoate + H+ + H2O -> 2-Oxobutyrate + NH3 | several | 3.5.99.10 | - | -

Subsystem: L-cysteine biosynthesis III (from L-homocysteine)